One subsystem of glycolateanerobicNO3 (SBRG/MetPath), a genome-scale metabolic model of Escherichia coli str. K-12 substr. MG1655: 13 reactions and 16 genes.

1. 4-(2-Aminoethyl)-1,2-benzenediol:oxygen oxidoreductase(deaminating)(flavin-containing), EC 1.4.3.21, 1.4.3.4, 1.4.9.2
   Dopamine + H2O + O2 → 3,4-Dihydroxyphenylacetaldehyde + Hydrogen peroxide + Ammonium  (periplasm)
   Genes: tynA

2. Allantoinase, EC 3.5.2.5
   Allantoin + H2O → Allantoate + H+  (cytosol)
   Genes: allB

3. Cyanate aminohydrolase, EC 4.2.1.104
   Cyanate + 3 H+ + Bicarbonate → 2 CO2 + Ammonium  (cytosol)
   Genes: cynS

4. NADH:flavorubredoxin oxidoreductase, EC 1.7.1.14
   H+ + NADH + 2 Nitric oxide → H2O + Nitrous oxide + NAD+  (cytosol)
   Genes: norV and norW

5. Nitrate reductase (Ubiquinol-8)
   Ubiquinol-8 [cytosol] + Nitrate [periplasm] → Ubiquinone-8 [cytosol] + H2O [periplasm] + Nitrite [periplasm]
   Genes: (napB and napA) and napC and napG and napH

6. Nitrite Reductase (Ubiquinole-8, periplasm)
   3 Ubiquinol-8 [cytosol] + 2 H+ [periplasm] + Nitrite [periplasm] → 3 Ubiquinone-8 [cytosol] + 2 H2O [periplasm] + Ammonium [periplasm]
   Genes: nrfA and nrfB and nrfC and nrfD

7. Nitrite Reductase (Menaquinole-8, periplasm)
   3 Menaquinol 8 [cytosol] + 2 H+ [periplasm] + Nitrite [periplasm] → 3 Menaquinone 8 [cytosol] + 2 H2O [periplasm] + Ammonium [periplasm]
   Genes: nrfA and nrfB and nrfC and nrfD

8. Nitrate reductase (Menaquinol-8) (periplasm), EC 1.7.99.4
   Menaquinol 8 [cytosol] + Nitrate [periplasm] → Menaquinone 8 [cytosol] + H2O [periplasm] + Nitrite [periplasm]
   Genes: (napB and napA) and napC

9. Nitric oxide dioxygenase, EC 1.14.12.17
   NADH + 2 Nitric oxide + 2 O2 → H+ + NAD+ + 2 Nitrate  (cytosol)
   Genes: hmp

10. Nitric oxide dioxygenase, EC 1.14.12.17
   NADPH + 2 Nitric oxide + 2 O2 → H+ + NADP+ + 2 Nitrate  (cytosol)
   Genes: hmp

11. Phenethylamine oxidase, EC 1.4.3.21, 1.4.3.22, 1.4.3.4
   H2O + O2 + Phenethylamine → Hydrogen peroxide + Ammonium + Phenylacetaldehyde  (periplasm)
   Genes: tynA

12. Tyramine:oxygen oxidoreductase(deaminating)(flavin-containing) (periplasm), EC 1.4.3.21, 1.4.3.22, 1.4.3.4
   H2O + O2 + Tyramine → 4-Hydroxyphenylacetaldehyde + Hydrogen peroxide + Ammonium  (periplasm)
   Genes: tynA

13. Ureidoglycolate hydrolase, EC 3.5.1.116, 3.5.3.19
   2 H+ + H2O + (-)-Ureidoglycolate → CO2 + Glyoxylate + 2 Ammonium  (cytosol)
   Genes: allA

Subsystem: Nitrogen Metabolism